One subsystem of Model Exported from COBRA Toolbox (duartetorreserick/Genome-scale_metabolic_reconstruction), a genome-scale metabolic model of an organism or community that the file does not name: 3 reactions and 10 genes.
The model file names no subsystems; reactions are grouped by the subsystem or pathway that their identifiers have in BiGG, VMH, KEGG or MetaCyc, so a group may be only a fragment of its pathway.

- H+ + glycine + a [glycine-cleavage complex H protein] N6-[(R)-lipoyl]-L-lysine ⇌ CO2 + a [glycine-cleavage complex H protein] N6-aminomethyldihydrolipoyl-L-lysine in the cytosol. P-protein (EC 1.4.4.2), encoded by G_PHVUL.009G077400 or G_PHVUL.001G035500 or G_PHVUL.003G122000 or G_PHVUL.007G233300.
- a tetrahydrofolate + a [glycine-cleavage complex H protein] N6-aminomethyldihydrolipoyl-L-lysine ⇌ ammonium + a 5,10-methylenetetrahydrofolate + a [glycine-cleavage complex H protein] N6-dihydrolipoyl-L-lysine in the cytosol. S-aminomethyldihydrolipoylprotein:(6S)-tetrahydrofolate aminomethyltransferase (ammonia-forming) (EC 2.1.2.10), encoded by G_PHVUL.003G080400 or G_PHVUL.006G148700 or G_PHVUL.002G249600 or G_PHVUL.003G122000 or G_PHVUL.007G233300.
- NAD+ + a [glycine-cleavage complex H protein] N6-dihydrolipoyl-L-lysine ⇌ H+ + NADH + a [glycine-cleavage complex H protein] N6-[(R)-lipoyl]-L-lysine in the cytosol. RXN-8629 (EC 1.8.1.4), encoded by G_PHVUL.003G122000 or G_PHVUL.007G233300 or G_PHVUL.009G254900 or G_PHVUL.003G112300 or G_PHVUL.003G118800.

Subsystem: glycine biosynthesis II